Fatty acid desaturation (odd-chain) in Homo sapiens
Subsystem of ecModel (SysBioChalmers/EnzymeConstrained_humanModels), a genome-scale metabolic model of Homo sapiens. It holds 6 reactions and 2 genes.

1. (arm) (arm_HMR_2288)
   H+ + heptadecanoyl-CoA + NADPH + O2 -> pmet_HMR_2288  (cytosol)
   Genes: SCD or SCD5

2. (No1) (HMR_2288No1)
   0.00079365 prot_O00767 [extracellular] + pmet_HMR_2288 [cytosol] -> (10Z)-heptadecenoyl-CoA [cytosol] + 2 H2O [cytosol] + NADP+ [cytosol]
   Genes: SCD

3. (No2) (HMR_2288No2)
   0.00079365 prot_Q86SK9 [extracellular] + pmet_HMR_2288 [cytosol] -> (10Z)-heptadecenoyl-CoA [cytosol] + 2 H2O [cytosol] + NADP+ [cytosol]
   Genes: SCD5

4. (arm) (arm_HMR_2289)
   H+ + heptadecanoyl-CoA + NADPH + O2 -> pmet_HMR_2289  (cytosol)
   Genes: SCD or SCD5

5. (No1) (HMR_2289No1)
   0.00079365 prot_O00767 [extracellular] + pmet_HMR_2289 [cytosol] -> 9-heptadecenoyl-CoA [cytosol] + 2 H2O [cytosol] + NADP+ [cytosol]
   Genes: SCD

6. (No2) (HMR_2289No2)
   0.00079365 prot_Q86SK9 [extracellular] + pmet_HMR_2289 [cytosol] -> 9-heptadecenoyl-CoA [cytosol] + 2 H2O [cytosol] + NADP+ [cytosol]
   Genes: SCD5